A KEGG organism pathway
Organism: Streptococcus ilei I-G2 (Prokaryotes > Bacteria > Bacilli > Streptococcus)
Genes are placed on KEGG's reference pathway by orthology. The organism may not use every step.

Reaction sequence 1 (genes listed for only part of it)
1. Ammonia => L-Glutamine. ATP + L-Glutamate + Ammonia <=> ADP + Orthophosphate + L-Glutamine (R00253, EC 6.3.1.2). Catalysed by glutamine synthetase: N596_06195.
2. L-Glutamine => Carbamoyl phosphate. 2 ATP + L-Glutamine + HCO3- + H2O <=> 2 ADP + Orthophosphate + L-Glutamate + Carbamoyl phosphate (R00575, EC 6.3.5.5). Catalysed by carbamoyl-phosphate synthase large subunit: N596_02850; carbamoyl-phosphate synthase small subunit: N596_02855.
3. Carbamoyl phosphate => L-Citrulline. Carbamoyl phosphate + L-Ornithine <=> Orthophosphate + L-Citrulline (R01398, EC 2.1.3.3). Catalysed by ornithine carbamoyltransferase: N596_00920.
4. L-Citrulline => N-(L-Arginino)succinate. Reaction R01954. No gene is listed for this step.
5. N-(L-Arginino)succinate => L-Arginine. Reaction R01086. No gene is listed for this step.
6. L-Arginine => CO2 + Ammonia. Reaction R13308. No gene is listed for this step.

Further reactions
  Ammonia <=> Carbamoyl phosphate. ATP + Ammonia + HCO3- <=> ADP + Carbamoyl phosphate + H2O (R00150, EC 2.7.2.2). Catalysed by carbamate kinase: N596_00925.
  L-Glutamate <=> Ammonia. L-Glutamate + NADP+ + H2O <=> 2-Oxoglutarate + Ammonia + NADPH + H+ (R00248, EC 1.4.1.4). Catalysed by glutamate dehydrogenase (NADP+): N596_05710.
  L-Arginine <=> L-Citrulline. L-Arginine + H2O <=> L-Citrulline + Ammonia (R00552, EC 3.5.3.6). Catalysed by arginine deiminase: N596_00915.
  L-Glutamine => Ammonia. L-Glutamine + H2O <=> L-Glutamate + Ammonia (R00256, EC 6.3.5.5). Catalysed by carbamoyl-phosphate synthase large subunit: N596_02850; carbamoyl-phosphate synthase small subunit: N596_02855.
  2-Oxoglutarate => L-Glutamate. L-Alanine + 2-Oxoglutarate <=> Pyruvate + L-Glutamate (R00258, EC 2.6.1.2). Catalysed by alanine-synthesizing transaminase: N596_05350.

Compounds on the reference map, across all species
CO2; Ammonia; L-Glutamate; 2-Oxoglutarate; L-Aspartate; L-Arginine; L-Glutamine; L-Ornithine; Urea; Fumarate; Carbamoyl phosphate; L-Citrulline; N-Acetylornithine; N-Acetyl-L-glutamate; Urea-1-carboxylate; N-Acetyl-L-glutamate 5-semialdehyde; N-(L-Arginino)succinate; N-Acetyl-L-glutamate 5-phosphate; N-Acetyl-L-citrulline; LysW-L-glutamate; LysW-L-glutamyl 5-phosphate; LysW-L-glutamate 5-semialdehyde; LysW-L-ornithine

Name of this pathway: Arginine biosynthesis - Streptococcus ilei I-G2
KEGG pathway sig00220
Class: Metabolism > Amino acid metabolism

Related pathways
  Citrate cycle (TCA cycle); Pyrimidine metabolism; Alanine, aspartate and glutamate metabolism; D-Amino acid metabolism; Nitrogen metabolism
